Pathway: Biosynthesis of amino acids - Chlamydia trachomatis A/363
KEGG pathway ctrq01230
Organism: Chlamydia trachomatis A/363 (Prokaryotes > Bacteria > Chlamydiota > Chlamydia)
The steps and any description are KEGG's general ones. This genome's genes are matched to them by orthology.
Class: Pathway map

Shikimate pathway, phosphoenolpyruvate + erythrose-4P => chorismate (module M00022, complete in this genome):
(1) Phosphoenolpyruvate + D-Erythrose 4-phosphate => 2-Dehydro-3-deoxy-D-arabino-heptonate 7-phosphate. Phosphoenolpyruvate + D-Erythrose 4-phosphate + H2O <=> 2-Dehydro-3-deoxy-D-arabino-heptonate 7-phosphate + Orthophosphate (R01826, EC 2.5.1.54). Catalysed by 3-deoxy-7-phosphoheptulonate synthase: A363_00409.
(2) 2-Dehydro-3-deoxy-D-arabino-heptonate 7-phosphate => 3-Dehydroquinate. 2-Dehydro-3-deoxy-D-arabino-heptonate 7-phosphate <=> 3-Dehydroquinate + Orthophosphate (R03083, EC 4.2.3.4). Catalysed by 3-dehydroquinate synthase: A363_00394.
(3) 3-Dehydroquinate => 3-Dehydroshikimate. 3-Dehydroquinate <=> 3-Dehydroshikimate + H2O (R03084, EC 4.2.1.10). Catalysed by 3-dehydroquinate dehydratase / shikimate dehydrogenase: A363_00395.
(4) 3-Dehydroshikimate => Shikimate. Shikimate + NADP+ <=> 3-Dehydroshikimate + NADPH + H+ (R02413, EC 1.1.1.25). Catalysed by 3-dehydroquinate dehydratase / shikimate dehydrogenase: A363_00395.
(5) Shikimate => Shikimate 3-phosphate. ATP + Shikimate <=> ADP + Shikimate 3-phosphate (R02412, EC 2.7.1.71). Catalysed by shikimate kinase: A363_00392.
(6) Shikimate 3-phosphate => 5-O-(1-Carboxyvinyl)-3-phosphoshikimate. Phosphoenolpyruvate + Shikimate 3-phosphate <=> Orthophosphate + 5-O-(1-Carboxyvinyl)-3-phosphoshikimate (R03460, EC 2.5.1.19). Catalysed by 3-phosphoshikimate 1-carboxyvinyltransferase: A363_00391.
(7) 5-O-(1-Carboxyvinyl)-3-phosphoshikimate => Chorismate. 5-O-(1-Carboxyvinyl)-3-phosphoshikimate <=> Chorismate + Orthophosphate (R01714, EC 4.2.3.5). Catalysed by chorismate synthase: A363_00393.

Glycolysis, core module involving three-carbon compounds (module M00002, complete in this genome):
(1) Glycerone phosphate <=> D-Glyceraldehyde 3-phosphate. D-Glyceraldehyde 3-phosphate <=> Glycerone phosphate (R01015, EC 5.3.1.1). Catalysed by triosephosphate isomerase (TIM): A363_00349.
(2) D-Glyceraldehyde 3-phosphate <=> 3-Phospho-D-glyceroyl phosphate. D-Glyceraldehyde 3-phosphate + Orthophosphate + NAD+ <=> 3-Phospho-D-glyceroyl phosphate + NADH + H+ (R01061, EC 1.2.1.12). Catalysed by glyceraldehyde 3-phosphate dehydrogenase (phosphorylating): A363_00546.
(3) 3-Phospho-D-glyceroyl phosphate <=> 3-Phospho-D-glycerate. ATP + 3-Phospho-D-glycerate <=> ADP + 3-Phospho-D-glyceroyl phosphate (R01512, EC 2.7.2.3). Catalysed by phosphoglycerate kinase: A363_00746.
(4) 3-Phospho-D-glycerate <=> 2-Phospho-D-glycerate. 2-Phospho-D-glycerate <=> 3-Phospho-D-glycerate (R01518, EC 5.4.2.11). Catalysed by 2,3-bisphosphoglycerate-dependent phosphoglycerate mutase: A363_00776.
(5) 2-Phospho-D-glycerate <=> Phosphoenolpyruvate. 2-Phospho-D-glycerate <=> Phosphoenolpyruvate + H2O (R00658, EC 4.2.1.11). Catalysed by enolase 1/2/3: A363_00629.
(6) Phosphoenolpyruvate => Pyruvate. ATP + Pyruvate <=> ADP + Phosphoenolpyruvate (R00200, EC 2.7.1.40). Catalysed by pyruvate kinase: A363_00354.

Pentose phosphate pathway, non-oxidative phase, fructose-6P => ribose-5P (module M00007, complete in this genome):
(1) D-Fructose 6-phosphate + D-Glyceraldehyde 3-phosphate <=> D-Erythrose 4-phosphate + D-Xylulose 5-phosphate (R01067, EC 2.2.1.1). Catalysed by transketolase: A363_00811.
(2) D-Erythrose 4-phosphate + D-Fructose 6-phosphate <=> Sedoheptulose 7-phosphate + D-Glyceraldehyde 3-phosphate. Sedoheptulose 7-phosphate + D-Glyceraldehyde 3-phosphate <=> D-Erythrose 4-phosphate + D-Fructose 6-phosphate (R08575, EC 2.2.1.2). Catalysed by transaldolase: A363_00330.
(3) Sedoheptulose 7-phosphate + D-Glyceraldehyde 3-phosphate <=> D-Ribose 5-phosphate + D-Xylulose 5-phosphate (R01641, EC 2.2.1.1). Catalysed by transketolase: A363_00811.
(4) D-Xylulose 5-phosphate <=> D-Ribulose 5-phosphate. D-Ribulose 5-phosphate <=> D-Xylulose 5-phosphate (R01529, EC 5.1.3.1). Catalysed by ribulose-phosphate 3-epimerase: A363_00125.
(5) D-Ribulose 5-phosphate <=> D-Ribose 5-phosphate. D-Ribose 5-phosphate <=> D-Ribulose 5-phosphate (R01056, EC 5.3.1.6). Catalysed by ribose 5-phosphate isomerase A: A363_00228.

Lysine biosynthesis, DAP aminotransferase pathway, aspartate => lysine (module M00527, partly present):
(1) L-Aspartate => 4-Phospho-L-aspartate. ATP + L-Aspartate <=> ADP + 4-Phospho-L-aspartate (R00480, EC 2.7.2.4). Catalysed by aspartate kinase: A363_00387.
(2) 4-Phospho-L-aspartate => L-Aspartate 4-semialdehyde. L-Aspartate 4-semialdehyde + Orthophosphate + NADP+ <=> 4-Phospho-L-aspartate + NADPH + H+ (R02291, EC 1.2.1.11). Catalysed by aspartate-semialdehyde dehydrogenase: A363_00388.
(3) L-Aspartate 4-semialdehyde => (2S,4S)-4-Hydroxy-2,3,4,5-tetrahydrodipicolinate. L-Aspartate 4-semialdehyde + Pyruvate <=> (2S,4S)-4-Hydroxy-2,3,4,5-tetrahydrodipicolinate + H2O (R10147, EC 4.3.3.7). Catalysed by 4-hydroxy-tetrahydrodipicolinate synthase: A363_00386.
(4) (2S,4S)-4-Hydroxy-2,3,4,5-tetrahydrodipicolinate => 2,3,4,5-Tetrahydrodipicolinate. 2,3,4,5-Tetrahydrodipicolinate + NAD+ + H2O <=> (2S,4S)-4-Hydroxy-2,3,4,5-tetrahydrodipicolinate + NADH + H+ (R04198, EC 1.17.1.8). Catalysed by 4-hydroxy-tetrahydrodipicolinate reductase: A363_00389. Alternatively: 2,3,4,5-Tetrahydrodipicolinate + NADP+ + H2O <=> (2S,4S)-4-Hydroxy-2,3,4,5-tetrahydrodipicolinate + NADPH + H+ (R04199, EC 1.17.1.8). Catalysed by 4-hydroxy-tetrahydrodipicolinate reductase: A363_00389.
(5) 2,3,4,5-Tetrahydrodipicolinate => LL-2,6-Diaminoheptanedioate. LL-2,6-Diaminoheptanedioate + 2-Oxoglutarate <=> 2,3,4,5-Tetrahydrodipicolinate + L-Glutamate + H2O (R07613, EC 2.6.1.83). Catalysed by LL-diaminopimelate aminotransferase: A363_00418.
(6) LL-2,6-Diaminoheptanedioate <=> meso-2,6-Diaminoheptanedioate (R02735, EC 5.1.1.7). Catalysed by diaminopimelate epimerase: A363_00463.
(7) meso-2,6-Diaminoheptanedioate => L-Lysine. Reaction R00451. No gene is listed for this step.

Further reactions:
- Indoleglycerol phosphate => L-Tryptophan. L-Serine + Indoleglycerol phosphate <=> L-Tryptophan + D-Glyceraldehyde 3-phosphate + H2O (R02722, EC 4.2.1.20). Catalysed by tryptophan synthase alpha chain: A363_00181; tryptophan synthase beta chain: A363_00179.
- D-Fructose 6-phosphate <=> D-Fructose 1,6-bisphosphate. ATP + D-Fructose 6-phosphate <=> ADP + D-Fructose 1,6-bisphosphate (R00756, EC 2.7.1.11). Catalysed by 6-phosphofructokinase 1: A363_00218.
- D-Fructose 1,6-bisphosphate <=> D-Glyceraldehyde 3-phosphate. D-Fructose 1,6-bisphosphate <=> Glycerone phosphate + D-Glyceraldehyde 3-phosphate (R01068, EC 4.1.2.13). Catalysed by fructose-bisphosphate aldolase, class I: A363_00230.
- Phenylpyruvate => L-Phenylalanine. L-Phenylalanine + 2-Oxoglutarate <=> Phenylpyruvate + L-Glutamate (R00694, EC 2.6.1.1). Catalysed by aspartate aminotransferase: A363_00684.
- 3-(4-Hydroxyphenyl)pyruvate => L-Tyrosine. L-Tyrosine + 2-Oxoglutarate <=> 3-(4-Hydroxyphenyl)pyruvate + L-Glutamate (R00734, EC 2.6.1.1). Catalysed by aspartate aminotransferase: A363_00684.
- L-Aspartate <=> Oxaloacetate. L-Aspartate + 2-Oxoglutarate <=> Oxaloacetate + L-Glutamate (R00355, EC 2.6.1.1). Catalysed by aspartate aminotransferase: A363_00684.
- Glycine <=> L-Serine. 5,10-Methylenetetrahydrofolate + Glycine + H2O <=> Tetrahydrofolate + L-Serine (R00945, EC 2.1.2.1). Catalysed by glycine hydroxymethyltransferase: A363_00465.

Modules complete in this genome:
- Shikimate pathway, phosphoenolpyruvate + erythrose-4P => chorismate (M00022)
- Glycolysis, core module involving three-carbon compounds (M00002)
- Pentose phosphate pathway, non-oxidative phase, fructose-6P => ribose-5P (M00007)
